A KEGG organism pathway
Organism: Acinetobacter sp. WCHAc010052 (Prokaryotes > Bacteria > other Gammaproteobacteria > Acinetobacter)
The steps and any description are KEGG's general ones. This genome's genes are matched to them by orthology.
Only part of this genome's gene assignments is listed here.

[Reactions]
4-Hydroxy-2-oxopentanoate => Acetaldehyde. Acetaldehyde + Pyruvate <=> 4-Hydroxy-2-oxopentanoate (R00750, EC 4.1.3.39). Catalysed by 4-hydroxy 2-oxovalerate aldolase: dmpG (CDG61_05975).

Name of this pathway: Phenylalanine metabolism - Acinetobacter sp. WCHAc010052
KEGG pathway acwc00360
Class: Metabolism > Amino acid metabolism
